# RNA polymerase - Microbacterium sp. che218
KEGG pathway micm03020
Organism: Microbacterium sp. che218 (Prokaryotes > Bacteria > Actinomycetota > Microbacterium)
Genes are placed on KEGG's reference pathway by orthology. The organism may not use every step.
Only part of this genome's gene assignments is listed here.
Class: Genetic Information Processing > Transcription

Genes
rpoB (CHE218_16360): DNA-directed RNA polymerase subunit beta [K03043; EC 2.7.7.6]
